Lysine biosynthesis in an organism or community that the file does not name
Subsystem of SRR9222021.asm1 (Gibbons-Lab/2021_microbiome_course_data), a genome-scale metabolic model of an organism or community that the file does not name. It holds 6 reactions and 4 genes.
The model file names no subsystems; reactions are grouped by the subsystem or pathway that their identifiers have in BiGG, VMH, KEGG or MetaCyc, so a group may be only a fragment of its pathway.

- 2,3-Dihydrodipicolinate + H+ + NADH -> NAD+ + 2,3,4,5-Tetrahydrodipicolinate in the cytosol. Dihydrodipicolinate reductase (NADH) reversible (EC 1.3.1.26), encoded by k141_19_57.
- Acetyl-CoA + H2O + 2,3,4,5-Tetrahydrodipicolinate <-> CoA + N-Acetyl-L-2-amino-6-oxopimelate in the cytosol. L-2,3,4,5-tetrahydrodipicolinate N2-acetyltransferase (EC 2.3.1.-, 2.3.1.89), encoded by k141_18_123.
- L-Glutamate + N-Acetyl-L-2-amino-6-oxopimelate <-> 2-Oxoglutarate + N6-Acetyl-LL-2,6-diaminoheptanedioate in the cytosol. E N-acetyl-L,L-diaminopimelate aminotransferase (EC 2.6.1.-), encoded by k141_4_12.
- Acetyl-CoA + 2-Oxoglutarate + H2O + 2 H+ <-> CoA + 2 Hydroxybutane 1 2 4 tricarboxylate C7H7O7 in the cytosol. AACT, encoded by k141_18_109.
- 2 Hydroxybutane 1 2 4 tricarboxylate C7H7O7 <-> Homoisocitrate C7H7O7 in the cytosol. HCITI, no gene assigned.
- Homoisocitrate C7H7O7 + NAD+ <-> 2 Oxoadipate + CO2 + 3 H+ + NADH in the cytosol. HICITD, encoded by k141_18_109.

Genes: k141_18_109, k141_4_12, k141_19_57, k141_18_123